KBase model GCF_000092225.1: Valine, leucine and isoleucine degradation
Organism: Tsukamurella paurometabola DSM 20162
17 reactions and 36 genes.
The model file names no subsystems; reactions are grouped by the subsystem or pathway that their identifiers have in BiGG, VMH, KEGG or MetaCyc, so a group may be only a fragment of its pathway.

1. (2S,3S)-3-hydroxy-2-methylbutanoyl-CoA:NAD+ oxidoreductase (rxn02933_c0), EC 1.1.1.178, 1.1.1.35
   NAD + 2-methyl-3-hydroxy-butyryl-CoA <-> NADH + H+ + 2-Methylacetoacetyl-CoA  (cytosol)
   Genes: TPAU_RS03535 and TPAU_RS11140 and TPAU_RS18340 and TPAU_RS01650 and TPAU_RS20915

2. acetyl-CoA:propanoyl-CoA 2-C-acetyltransferase (rxn00676_c0), EC 2.3.1.16, 2.3.1.9
   Acetyl-CoA + Propionyl-CoA <-> CoA + 2-Methylacetoacetyl-CoA  (cytosol)
   Genes: (TPAU_RS20910 and TPAU_RS01645) or (TPAU_RS02080 and TPAU_RS03830 and TPAU_RS03040 and TPAU_RS06335)

3. 2-methylpropanoyl-CoA:enzyme N6-(dihydrolipoyl)lysine S-(2-methylpropanoyl)transferase (rxn01925_c0), EC 2.3.1.168
   Dihydrolipoamide + Isobutyryl-CoA <-> CoA + S-(2-Methylpropionyl)-dihydrolipoamide  (cytosol)
   Genes: TPAU_RS07610

4. (S)-3-Hydroxy-3-methylglutaryl-CoA hydro-lyase (trans-3-methylglutaconyl-CoA-forming) (rxn01504_c0), EC 4.2.1.18
   HMG-CoA <-> H2O + 3-Methylglutaconyl-CoA  (cytosol)
   Genes: TPAU_RS14165

5. 3-Methylcrotonoyl-CoA:carbon-dioxide ligase (ADP-forming) (rxn02889_c0), EC 6.4.1.4
   ATP + H2CO3 + Dimethylacryloyl-CoA <-> ADP + Phosphate + H+ + 3-Methylglutaconyl-CoA  (cytosol)
   Genes: (TPAU_RS16590 and TPAU_RS06600 and TPAU_RS14155) or (TPAU_RS16595 and TPAU_RS14150)

6. L-Isoleucine:2-oxoglutarate aminotransferase (rxn01575_c0), EC 2.6.1.42
   2-Oxoglutarate + L-Isoleucine <-> L-Glutamate + 3MOP  (cytosol)
   Genes: TPAU_RS07645

7. L-Valine:2-oxoglutarate aminotransferase (rxn00903_c0), EC 2.6.1.42, 2.6.1.6
   2-Oxoglutarate + L-Valine <-> L-Glutamate + 3-Methyl-2-oxobutanoate  (cytosol)
   Genes: TPAU_RS07645

8. L-Leucine:2-oxoglutarate aminotransferase (rxn00806_c0), EC 2.6.1.42, 2.6.1.6, 2.6.1.67
   2-Oxoglutarate + L-Leucine <-> L-Glutamate + 4MOP  (cytosol)
   Genes: TPAU_RS07645

9. (S)-3-Hydroxyisobutyryl-CoA hydro-lyase (rxn02949_c0), EC 4.2.1.17
   H2O + Methacrylyl-CoA <-> (S)-3-Hydroxyisobutyryl-CoA  (cytosol)
   Genes: TPAU_RS14700 and TPAU_RS16805 and TPAU_RS19185 and TPAU_RS10195 and TPAU_RS20925 and TPAU_RS07120 and TPAU_RS07075 and TPAU_RS19130 and TPAU_RS22065 and TPAU_RS10185

10. (S)-3-Hydroxyisobutyryl-CoA hydrolase (rxn03433_c0), EC 3.1.2.4
   H2O + (S)-3-Hydroxyisobutyryl-CoA -> CoA + H+ + 3-Hydroxyisobutyrate  (cytosol)
   Genes: TPAU_RS16110

11. (2S,3S)-3-Hydroxy-2-methylbutanoyl-CoA hydro-liase (rxn02934_c0), EC 4.2.1.17
   2-methyl-3-hydroxy-butyryl-CoA <-> H2O + Tiglyl-CoA  (cytosol)
   Genes: (TPAU_RS14700 and TPAU_RS16805 and TPAU_RS19185 and TPAU_RS10195 and TPAU_RS20925 and TPAU_RS07120 and TPAU_RS07075 and TPAU_RS19130 and TPAU_RS22065 and TPAU_RS10185) or (TPAU_RS01650 and TPAU_RS20915)

12. Branched-chain acyl-CoA dehydrogenase (rxn02270_c0), EC 1.3.99.12
   FADH2 + Tiglyl-CoA -> FAD + H+ + 2-Methylbutyryl-CoA  (cytosol)
   Genes: TPAU_RS15355 or (TPAU_RS19275 and TPAU_RS15160)

13. (S)-2-methylbutanoyl-CoA:enzyme N6-(dihydrolipoyl)lysine S-(2-methylbutanoyl)transferase (rxn06335_c0), EC 2.3.1.168
   Dihydrolipoamide + 2-Methylbutyryl-CoA <-> CoA + S-(2-Methylbutanoyl)-dihydrolipoamide-E  (cytosol)
   Genes: TPAU_RS07610

14. Methylmalonyl-CoA epimerase (rxn01996_c0), EC 5.1.99.1
   L-methylmalonyl-CoA <-> D-methylmalonyl-CoA  (cytosol)
   Genes: TPAU_RS06330

15. 3-Methylbutanoyl-CoA:(acceptor) 2,3-oxidoreductase (rxn02866_c0), EC 1.3.8.4, 1.3.99.10, 1.3.99.3
   FADH2 + Dimethylacryloyl-CoA -> FAD + H+ + Isovaleryl-CoA  (cytosol)
   Genes: TPAU_RS16585

16. 3-methylbutanoyl-CoA:enzyme N6-(dihydrolipoyl)lysine S-(3-methylbutanoyl)transferase (rxn06586_c0), EC 2.3.1.168
   Dihydrolipoamide + Isovaleryl-CoA <-> CoA + S-(3-Methylbutanoyl)-dihydrolipoamide-E  (cytosol)
   Genes: TPAU_RS07610

17. (R)-Methylmalonyl-CoA CoA-carbonylmutase (rxn00602_c0), EC 5.4.99.2
   L-methylmalonyl-CoA <-> Succinyl-CoA  (cytosol)
   Genes: TPAU_RS10545

Genes: TPAU_RS16110, TPAU_RS15355, TPAU_RS19275, TPAU_RS15160, TPAU_RS03535, TPAU_RS11140, TPAU_RS18340, TPAU_RS01650, TPAU_RS20915, TPAU_RS07610, TPAU_RS14165, TPAU_RS07645, TPAU_RS14700, TPAU_RS16805, TPAU_RS19185, TPAU_RS10195, TPAU_RS20925, TPAU_RS07120, TPAU_RS07075, TPAU_RS19130, TPAU_RS22065, TPAU_RS10185, TPAU_RS06330, TPAU_RS16585, TPAU_RS10545, TPAU_RS16590, TPAU_RS06600, TPAU_RS14155, TPAU_RS16595, TPAU_RS14150, TPAU_RS20910, TPAU_RS01645, TPAU_RS02080, TPAU_RS03830, TPAU_RS03040, TPAU_RS06335